One subsystem of 11172 (SBRG/Pseudomonas_putida_GEMs), a genome-scale metabolic model of an organism or community that the file does not name: 73 reactions and 90 genes.
The model file names no subsystems; reactions are grouped by the subsystem or pathway that their identifiers have in BiGG, VMH, KEGG or MetaCyc, so a group may be only a fragment of its pathway.

1. silver transport out via proton antiport
   Silver [cytosol] + H+ [extracellular space] → Silver [extracellular space] + H+ [cytosol]
   Genes: PP_5385 and PP_5386 and PP_5387 and PP_5388

2. aerobactin reductase
   2 Aerobactin + Flavin adenine dinucleotide reduced → 2 Aerobactin minus Fe3 + Flavin adenine dinucleotide oxidized + 2 Fe2+ + 2 H+  (cytosol)

3. aerobactin secretion to periplasm
   Aerobactin minus Fe3 [cytosol] + H+ [compartment p] → Aerobactin minus Fe3 [compartment p] + H+ [cytosol]

4. iron Fe2 transport out via proton antiport periplasm
   Fe2+ [cytosol] + H+ [compartment p] → Fe2+ [compartment p] + H+ [cytosol]
   Genes: PP_4774

5. ferroxidase, EC 1.16.3.1
   4 Fe2+ + 4 H+ + O2 → 4 Iron (Fe3+) + 2 H2O  (compartment p)
   Genes: PP_5380 or PP_2205 or PP_1082

6. iron III transport via ABC system periplasm to cytoplasm, EC 3.6.3.30
   ATP [cytosol] + Iron (Fe3+) [compartment p] + H2O [cytosol] → ADP [cytosol] + Iron (Fe3+) [cytosol] + H+ [cytosol] + Phosphate [cytosol]
   Genes: (PP_4881 and PP_4882 and PP_1078) or (PP_5196 and PP_5195 and PP_1078)

7. aerobactin reductase
   2 Aerobactin + Reduced FMN → 2 Aerobactin minus Fe3 + 2 Fe2+ + FMN + 2 H+  (cytosol)

8. aerobactin Fe loading reaction spontaneous
   Aerobactin minus Fe3 + Iron (Fe3+) → Aerobactin  (extracellular space)
   Genes: PP_s0001

9. calcium sodium antiporter 11
   Calcium [cytosol] + Sodium [compartment p] ⇌ Calcium [compartment p] + Sodium [cytosol]
   Genes: PP_0928

10. chloride transport out via proton antiport 21 periplasm
   2 Chloride [compartment p] + H+ [cytosol] → 2 Chloride [cytosol] + H+ [compartment p]
   Genes: PP_3959

11. FMNH2 dependent monooxygenase, EC 1.14.14.5
   Reduced FMN + Isethionic acid + O2 → FMN + Glycolaldehyde + H2O + H+ + Sulfite  (cytosol)
   Genes: PP_0238 or PP_2765 or PP_3219
   MetaNetX MNXR99486

12. FMNH2 dependent monooxygenase methanesulfonate, EC 1.14.14.34, 1.14.14.5, 1.14.14.
   Reduced FMN + Methanesulfonate + O2 → Formaldehyde + FMN + H2O + H+ + Sulfite  (cytosol)
   Genes: PP_0238
   MetaNetX MNXR99488

13. FMNH2 dependent monooxygenase ethanesulfonate
   Ethanesulfonate + Reduced FMN + O2 → Acetaldehyde + FMN + H2O + H+ + Sulfite  (cytosol)
   Genes: PP_0238
   MetaNetX MNXR99490

14. FMNH2 dependent monooxygenase butanesulfonate, EC 1.14.14.5
   Butanesulfonate + Reduced FMN + O2 → Butanal + FMN + H2O + H+ + Sulfite  (cytosol)
   Genes: PP_0238
   MetaNetX MNXR99492

15. FMNH2 dependent monooxygenase sulfoacetate
   Reduced FMN + O2 + Sulfoacetate → FMN + Glyoxylate + H2O + H+ + Sulfite  (cytosol)
   Genes: PP_0238
   MetaNetX MNXR99496

16. iron transport from ferric dicitrate via ABC system periplasm
   ATP [cytosol] + Fe(III)dicitrate [compartment p] + H2O [cytosol] → ADP [cytosol] + 2 Citrate [cytosol] + Iron (Fe3+) [cytosol] + H+ [cytosol] + Phosphate [cytosol]
   Genes: ((PP_2593 or PP_2594) and PP_2592 and fatB) or (PP_2417 and PP_2416 and PP_2418)

17. ferrichrome transport via ABC system periplasm, EC 3.6.3.34
   ATP [cytosol] + Ferrichrome [compartment p] + H2O [cytosol] → ADP [cytosol] + Ferrichrome [cytosol] + H+ [cytosol] + Phosphate [cytosol]
   Genes: (PP_2417 and PP_2416 and PP_2418) or ((PP_2593 or PP_2594) and PP_2592 and fatB)

18. Ferrichrome reductase
   Flavin adenine dinucleotide reduced + 2 Ferrichrome → Flavin adenine dinucleotide oxidized + 2 Fe2+ + 2 Ferrichrome minus Fe(III) + 2 H+  (cytosol)

19. ferrichrome minus Fe secretion to periplasm
   Ferrichrome minus Fe(III) [cytosol] + H+ [compartment p] → Ferrichrome minus Fe(III) [compartment p] + H+ [cytosol]

20. ferrichrome minus Fe secretion to extracellular
   Ferrichrome minus Fe(III) [compartment p] + H+ [compartment p] → Ferrichrome minus Fe(III) [extracellular space] + H+ [cytosol]

21. ferrichrome Fe III loading reaction spontaneous
   Iron (Fe3+) + Ferrichrome minus Fe(III) → Ferrichrome  (extracellular space)
   Genes: PP_s0001

22. Ferrichrome reductase
   2 Ferrichrome + Reduced FMN → 2 Fe2+ + 2 Ferrichrome minus Fe(III) + FMN + 2 H+  (cytosol)

23. Fe enterobactin transport via ABC system periplasm, EC 3.6.3.34
   ATP [cytosol] + Fe-enterobactin [compartment p] + H2O [cytosol] → ADP [cytosol] + Fe-enterobactin [cytosol] + H+ [cytosol] + Phosphate [cytosol]
   MetaNetX MNXR99546

24. Fe enterobactin reduction Fe III unloading
   Flavin adenine dinucleotide reduced + 2 Fe-enterobactin → 2 Enterochelin + Flavin adenine dinucleotide oxidized + 2 Fe2+ + 2 H+  (cytosol)
   MetaNetX MNXR99543

25. Fe enterobactin reduction Fe III unloading
   2 Fe-enterobactin + Reduced FMN → 2 Enterochelin + 2 Fe2+ + FMN + 2 H+  (cytosol)
   MetaNetX MNXR99544

26. enterochelin transport secretion periplasm
   Enterochelin [compartment p] + H+ [compartment p] → Enterochelin [extracellular space] + H+ [cytosol]

27. enterobactin Fe III binding spontaneous
   Enterochelin + Iron (Fe3+) → Fe-enterobactin  (extracellular space)
   Genes: PP_s0001
   MetaNetX MNXR99547

28. ferroxamine transport via ABC system periplasm
   ATP [cytosol] + Generic ferrioxamine-Fe-III [compartment p] + H2O [cytosol] → ADP [cytosol] + Generic ferrioxamine-Fe-III [cytosol] + H+ [cytosol] + Phosphate [cytosol]
   Genes: (PP_2417 and PP_2416 and PP_2418) or ((PP_2593 or PP_2594) and PP_2592 and fatB)
   MetaNetX MNXR99556

29. ferroxamine reductase
   Flavin adenine dinucleotide reduced + 2 Generic ferrioxamine-Fe-III → Flavin adenine dinucleotide oxidized + 2 Fe2+ + 2 Ferroxamine minus Fe(3) + 2 H+  (cytosol)
   MetaNetX MNXR99551

30. ferroxamine minus Fe3 secretion to periplasm
   Ferroxamine minus Fe(3) [cytosol] + H+ [compartment p] → Ferroxamine minus Fe(3) [compartment p] + H+ [cytosol]

31. ferroxamine minus Fe3 secretion to extracellular
   Ferroxamine minus Fe(3) [compartment p] + H+ [compartment p] → Ferroxamine minus Fe(3) [extracellular space] + H+ [cytosol]

32. ferroxamine Fe3 loading reaction spontaneous
   Iron (Fe3+) + Ferroxamine minus Fe(3) → Generic ferrioxamine-Fe-III  (extracellular space)
   Genes: PP_s0001
   MetaNetX MNXR99557

33. ferroxamine reductase
   2 Generic ferrioxamine-Fe-III + Reduced FMN → 2 Fe2+ + 2 Ferroxamine minus Fe(3) + FMN + 2 H+  (cytosol)
   MetaNetX MNXR99552

34. Hydrogen sulfide oxidation
   Hydrogen sulfide + 2 O2 → 2 H+ + Sulfate  (cytosol)
   Genes: PP_s0001
   MetaNetX MNXR115955

35. mercury Hg2 transport out via proton antiport periplasm
   H+ [compartment p] + Mercury charged 2 [cytosol] → H+ [cytosol] + Mercury charged 2 [compartment p]
   Genes: PP_4774

36. magnesium 2 transport in via diffusion
   Magnesium [compartment p] → Magnesium [cytosol]
   Genes: PP_4471 or PP_1843

37. molybdate transport via ABC system periplasm, EC 3.6.3.29
   ATP [cytosol] + H2O [cytosol] + Molybdate [compartment p] → ADP [cytosol] + H+ [cytosol] + Molybdate [cytosol] + Phosphate [cytosol]
   Genes: PP_3828 and PP_3829 and PP_3830

38. sodium proton antiporter HNA is 15 periplasm
   3 H+ [compartment p] + 2 Sodium [cytosol] → 3 H+ [cytosol] + 2 Sodium [compartment p]
   Genes: PP_4031

39. sodium proton antiporter HNA is 2 periplasm
   2 H+ [compartment p] + Sodium [cytosol] → 2 H+ [cytosol] + Sodium [compartment p]
   Genes: PP_1132 or PP_3958

40. sodium transport out via proton antiport cytoplasm to periplasm
   H+ [compartment p] + Sodium [cytosol] → H+ [cytosol] + Sodium [compartment p]
   Genes: PP_2230 and PP_2229 and PP_2228 and PP_2227 and PP_2226 and PP_2225

41. ammonia reversible transport periplasm
   Ammonium [compartment p] ⇌ Ammonium [cytosol]
   Genes: PP_5233 or PP_2106

42. nitrite transport in via proton symport reversible periplasm
   H+ [compartment p] + Nitrite [compartment p] ⇌ H+ [cytosol] + Nitrite [cytosol]
   Genes: yfdC or PP_2092

43. NO transport diffusion
   Nitric oxide [compartment p] ⇌ Nitric oxide [cytosol]

44. o2 transport via diffusion periplasm
   O2 [compartment p] ⇌ O2 [cytosol]
   Genes: PP_s0001

45. phosphate reversible transport via symport periplasm
   H+ [compartment p] + Phosphate [compartment p] ⇌ H+ [cytosol] + Phosphate [cytosol]
   Genes: PP_1373 or PP_4103

46. phosphate transport via ABC system uptake periplasm, EC 3.6.3.27
   ATP [cytosol] + H2O [cytosol] + Phosphate [compartment p] → ADP [cytosol] + H+ [cytosol] + 2 Phosphate [cytosol]
   Genes: (PP_2658 and PP_2659 and PP_2657 and PP_2656) or (PP_5327 and PP_5326 and PP_5328 and PP_5329)

47. selenatenate transport via ABC system periplasm
   ATP [cytosol] + H2O [cytosol] + Selenate [compartment p] → ADP [cytosol] + H+ [cytosol] + Phosphate [cytosol] + Selenate [cytosol]
   Genes: (PP_0233 and PP_0232 and PP_0231) or (PP_0237 and PP_0240 and PP_0239) or (PP_5168 and PP_5171 and PP_5170 and PP_4305) or (PP_5168 and PP_5171 and PP_5170 and PP_5169)

48. SO2 transport via diffusion periplasm
   Sulfur dioxide [compartment p] ⇌ Sulfur dioxide [cytosol]
   Genes: PP_s0001

49. sulfate transport in via proton symport periplasm to cytoplasm
   H+ [compartment p] + Sulfate [compartment p] → H+ [cytosol] + Sulfate [cytosol]
   Genes: PP_0718 or PP_1407

50. sulfate transport via ABC system periplasm, EC 3.6.3.25
   ATP [cytosol] + H2O [cytosol] + Sulfate [compartment p] → ADP [cytosol] + H+ [cytosol] + Phosphate [cytosol] + Sulfate [cytosol]
   Genes: (PP_5168 and PP_5171 and PP_5170 and PP_5169) or (PP_5168 and PP_5170 and PP_5169 and PP_4305)

51. thiosulfate transport via ABC system periplasm, EC 3.6.3.25
   ATP [cytosol] + H2O [cytosol] + Thiosulfate [compartment p] → ADP [cytosol] + H+ [cytosol] + Phosphate [cytosol] + Thiosulfate [cytosol]
   Genes: (PP_5168 and PP_5171 and PP_5170 and PP_5169) or (PP_5168 and PP_5170 and PP_5169 and PP_4305)

52. tungstate transport via ABC system periplasm, EC 3.6.3.55
   ATP [cytosol] + H2O [cytosol] + Tungstate [compartment p] → ADP [cytosol] + H+ [cytosol] + Phosphate [cytosol] + Tungstate [cytosol]
   Genes: PP_3828 and PP_3829 and PP_3830

53. arsenate reductase, EC 1.20.4.1
   Arsenate + 2 Reduced glutathione → Arsenite + Oxidized glutathione + H2O  (cytosol)
   Genes: PP_1928 or 12633_01215 or 12633_02279
   MetaNetX MNXR96114

54. Cadmium Cd2 ABC transporter periplasm, EC 3.6.3.3, 3.6.3.46
   ATP [cytosol] + Cadmium [cytosol] + H2O [cytosol] → ADP [cytosol] + Cadmium [compartment p] + H+ [cytosol] + Phosphate [cytosol]
   Genes: PP_5139

55. cadmium 2 transport in via permease no H
   Cadmium [compartment p] → Cadmium [cytosol]

56. cadmium Cd2 transport out via proton antiport periplasm
   Cadmium [cytosol] + H+ [compartment p] → Cadmium [compartment p] + H+ [cytosol]
   Genes: PP_4774

57. cobalt Co2 transport out via proton antiport periplasm
   Co2+ [cytosol] + H+ [compartment p] → Co2+ [compartment p] + H+ [cytosol]
   Genes: PP_4774

58. cobalt transport in via permease no H
   Co2+ [compartment p] → Co2+ [cytosol]
   Genes: PP_2955 or PP_1843

59. Copper Cu2 ABC transporter periplasm, EC 3.6.3, 3.6.3.4
   ATP [cytosol] + Copper [cytosol] + H2O [cytosol] → ADP [cytosol] + Copper [compartment p] + H+ [cytosol] + Phosphate [cytosol]
   Genes: PP_0586

60. copper transport in via permease no H
   Copper [compartment p] → Copper [cytosol]

61. Potassium ABC transporter periplasm, EC 3.6.3.10, 3.6.3.12
   ATP [cytosol] + H2O [cytosol] + Potassium [compartment p] → ADP [cytosol] + H+ [cytosol] + Potassium [cytosol] + Phosphate [cytosol]
   Genes: PP_4161 and PP_4160 and PP_4159

62. potassium transport out via proton antiport periplasm
   H+ [compartment p] + Potassium [cytosol] → H+ [cytosol] + Potassium [compartment p]
   Genes: PP_5246 or PP_5066 or (PP_2230 and PP_2229 and PP_2228 and PP_2227 and PP_2226 and PP_2225) or PP_0713

63. potassium transport in via proton symport periplasm
   H+ [compartment p] + Potassium [compartment p] → H+ [cytosol] + Potassium [cytosol]
   Genes: PP_1200 or (PP_0065 and PP_3953) or (PP_0065 and PP_4507)

64. manganese Mn2 transport out via proton antiport periplasm
   H+ [compartment p] + Manganese [cytosol] → H+ [cytosol] + Manganese [compartment p]
   Genes: PP_4774
   MetaNetX MNXR101669

65. manganese transport via ABC system periplasm, EC 3.6.3.35
   ATP [cytosol] + H2O [cytosol] + Manganese [compartment p] → ADP [cytosol] + H+ [cytosol] + Manganese [cytosol] + Phosphate [cytosol]
   Genes: PP_3801 and PP_3802 and PP_3803

66. nickle Ni2 transport out via proton antiport periplasm
   H+ [compartment p] + Nickel [cytosol] → H+ [cytosol] + Nickel [compartment p]
   Genes: PP_4774
   MetaNetX MNXR101956

67. nickel 2 transport in via permease no H
   Nickel [compartment p] → Nickel [cytosol]
   Genes: PP_1843

68. selenate glutathione reductase
   4 Reduced glutathione + 2 H+ + Selenite → Selenodiglutathione + Oxidized glutathione + 3 H2O  (cytosol)
   MetaNetX MNXR104319

69. selenate glutathione reductase II
   Selenodiglutathione + H+ + Nicotinamide adenine dinucleotide phosphate - reduced → Glutathiolselenolate + Reduced glutathione + Nicotinamide adenine dinucleotide phosphate  (cytosol)
   MetaNetX MNXR104319

70. selenate glutathione reductase III
   Glutathiolselenolate + Nicotinamide adenine dinucleotide phosphate - reduced → Reduced glutathione + Nicotinamide adenine dinucleotide phosphate + Selenide  (cytosol)
   MetaNetX MNXR104320

71. Zinc Zn2 ABC transporter efflux periplasm, EC 3.6.3.5
   ATP [cytosol] + H2O [cytosol] + Zinc [cytosol] → ADP [cytosol] + H+ [cytosol] + Phosphate [cytosol] + Zinc [compartment p]
   Genes: PP_0041 or PP_5139

72. zinc Zn2 transport via ABC system periplasm, EC 3.6.3.5
   ATP [cytosol] + H2O [cytosol] + Zinc [compartment p] → ADP [cytosol] + H+ [cytosol] + Phosphate [cytosol] + Zinc [cytosol]
   Genes: (PP_0120 and PP_0117 and PP_0118) or (PP_3801 and PP_3802 and PP_3803)

73. zinc Zn2 transport out via proton antiport periplasm
   H+ [compartment p] + Zinc [cytosol] → H+ [cytosol] + Zinc [compartment p]
   Genes: PP_4774

Subsystem: Inorganic Ion Transport and Metabolism